One subsystem of AGORA2 Staphylococcus aureus KT 314250, a genome-scale metabolic model of Staphylococcus aureus KT 314250, version 2.01: 23 reactions and 14 genes.

1. Carbamoyl-Phosphate Synthase (Glutamine-Hydrolysing), EC 6.3.5.5
   2 ATP + L-glutamine + H2O + Bicarbonate → 2 ADP + Carbamoyl phosphate + L-glutamate + 2 H+ + phosphate  (cytosol)
   Genes: 1231383.3.2252_1.peg or 1231383.3.2253_4.peg

2. aspartate carbamoyltransferase, EC 2.1.3.2
   L-aspartate + Carbamoyl phosphate → N-Carbamoyl-L-aspartate + H+ + phosphate  (cytosol)
   Genes: 1231383.3.2255_5.peg

3. Dihydroorotase, EC 3.5.2.3
   (S)-dihydroorotate + H2O ⇌ N-Carbamoyl-L-aspartate + H+  (cytosol)
   Genes: 1231383.3.2254_6.peg

4. CTP Synthase (Glutamine), EC 6.3.4.2
   ATP + L-glutamine + H2O + UTP → ADP + CTP + L-glutamate + 2 H+ + phosphate  (cytosol)
   Genes: 1231383.3.2188_19.peg

5. dihydoorotic acid dehydrogenase (quinone8), EC 1.3.5.2
   (S)-dihydroorotate + Ubiquinone-8 → Orotate + Ubiquinol-8  (cytosol)
   Genes: 1231383.3.947_12.peg

6. Orotidine-5-phosphate pyrophosphate phosphoribosyltransferase, EC 2.4.2.10
   Orotate + 5-Phospho-alpha-D-ribose 1-diphosphate → Orotidine 5-phosphate + Diphosphate  (cytosol)
   Genes: 1231383.3.2250_13.peg

7. Orotidine-5-Phosphate Decarboxylase, EC 4.1.1.23
   H+ + Orotidine 5-phosphate → CO2 + UMP  (cytosol)
   Genes: 1231383.3.2251_14.peg

8. dihydroorotic acid (menaquinone-8), EC 1.3.5.2
   (S)-dihydroorotate + Menaquinone 8 → Menaquinol 8 + Orotate  (cytosol)
   Genes: 1231383.3.947_12.peg

9. Uridine Kinase (ATP:Uridine), EC 2.7.1.213, 2.7.1.48
   ATP + Uridine → ADP + H+ + UMP  (cytosol)
   Genes: C429_RS05765

10. cytidine kinase (dCTP:Cytidine), EC 2.7.1.48
   Cytidine + dCTP → CMP + dCDP + H+  (cytosol)
   Genes: C429_RS05765

11. cytidine kinase (dUTP:Cytidine), EC 2.7.1.48
   Cytidine + dUTP → CMP + dUDP + H+  (cytosol)
   Genes: C429_RS05765

12. cytidine kinase (dATP:Cytidine), EC 2.7.1.48
   Cytidine + dATP → CMP + dADP + H+  (cytosol)
   Genes: C429_RS05765

13. cytidine kinase (dGTP:Cytidine), EC 2.7.1.48
   Cytidine + dGTP → CMP + dGDP + H+  (cytosol)
   Genes: C429_RS05765

14. cytidine kinase (dTTP:Cytidine), EC 2.7.1.48
   Cytidine + dTTP → CMP + dTDP + H+  (cytosol)
   Genes: C429_RS05765

15. uridine kinase (GTP:Uridine), EC 2.7.1.48
   GTP + Uridine → GDP + H+ + UMP  (cytosol)
   Genes: C429_RS05765

16. uridine kinase (ITP:Uridine), EC 2.7.1.48
   ITP(3-) + Uridine → H+ + IDP(3-) + UMP  (cytosol)
   Genes: C429_RS05765

17. uridine kinase (UTP:Uridine), EC 2.7.1.48
   Uridine + UTP → H+ + UDP + UMP  (cytosol)
   Genes: C429_RS05765

18. uridine kinase (dCTP:Uridine), EC 2.7.1.48
   dCTP + Uridine → dCDP + H+ + UMP  (cytosol)
   Genes: C429_RS05765

19. uridine kinase (dUTP:Uridine), EC 2.7.1.48
   dUTP + Uridine → dUDP + H+ + UMP  (cytosol)
   Genes: C429_RS05765

20. uridine kinase (dATP:Uridine), EC 2.7.1.48
   dATP + Uridine → dADP + H+ + UMP  (cytosol)
   Genes: C429_RS05765

21. uridine kinase (dGTP:Uridine), EC 2.7.1.48
   dGTP + Uridine → dGDP + H+ + UMP  (cytosol)
   Genes: C429_RS05765

22. uridine kinase (dTTP:Uridine), EC 2.7.1.48
   dTTP + Uridine → dTDP + H+ + UMP  (cytosol)
   Genes: C429_RS05765

23. yUMP synthetase, EC 4.2.1.70
   alpha-D-Ribose 5-phosphate + uracil ⇌ H2O + Pseudouridine 5-phosphate  (cytosol)
   Genes: (C429_RS16630 and C429_RS12945) or unknown genes and C429_RS15435 and unknown gene and C429_RS07540 and C429_RS16320)

Genes: 1231383.3.2255_5.peg, 1231383.3.2252_1.peg, 1231383.3.2253_4.peg, 1231383.3.2188_19.peg, 1231383.3.947_12.peg, 1231383.3.2254_6.peg, 1231383.3.2251_14.peg, 1231383.3.2250_13.peg, C429_RS05765, C429_RS16630, C429_RS12945, C429_RS15435, C429_RS07540, C429_RS16320

Subsystem: Pyrimidine synthesis